A KEGG organism pathway
Organism: Burkholderia pseudomallei MSHR146 (Prokaryotes > Bacteria > Betaproteobacteria > Burkholderia)
Genes are placed on KEGG's reference pathway by orthology. The organism may not use every step.

Reaction sequence 1:
(1) D-Glucose 1-phosphate => dTDP-glucose. dTTP + D-Glucose 1-phosphate <=> Diphosphate + dTDP-glucose (R02328, EC 2.7.7.24). Catalysed by glucose-1-phosphate thymidylyltransferase: rfbA (BBN_756).
(2) dTDP-glucose => dTDP-4-oxo-6-deoxy-D-glucose. dTDP-glucose <=> dTDP-4-oxo-6-deoxy-D-glucose + H2O (R06513, EC 4.2.1.46). Catalysed by dTDP-glucose 4,6-dehydratase: rfbB (BBN_755).
(3) dTDP-4-oxo-6-deoxy-D-glucose <=> dTDP-4-dehydro-beta-L-rhamnose (R06514, EC 5.1.3.13). Catalysed by dTDP-4-dehydrorhamnose 3,5-epimerase: rfbC (BBN_757).
(4) dTDP-4-dehydro-beta-L-rhamnose => dTDP-L-rhamnose. dTDP-L-rhamnose + NADP+ <=> dTDP-4-dehydro-beta-L-rhamnose + NADPH + H+ (R02777, EC 1.1.1.133). Catalysed by dTDP-4-dehydrorhamnose reductase: rfbD (BBN_758).

Reaction sequence 2:
(1) D-Fructose 6-phosphate => D-Mannose 6-phosphate. D-Mannose 6-phosphate <=> D-Fructose 6-phosphate (R00772, EC 5.3.1.8). Catalysed by mannose-1-phosphate guanylyltransferase / mannose-6-phosphate isomerase: BBN_626, BBN_5298, BBN_2945.
(2) D-Mannose 6-phosphate <=> D-Mannose 1-phosphate (R01818, EC 5.4.2.8). Catalysed by phosphomannomutase / phosphoglucomutase: BBN_775.
(3) D-Mannose 1-phosphate <=> GDP-mannose. GTP + D-Mannose 1-phosphate <=> Diphosphate + GDP-mannose (R00885, EC 2.7.7.13). Catalysed by mannose-1-phosphate guanylyltransferase / mannose-6-phosphate isomerase: BBN_626, BBN_5298, BBN_2945.
(4) GDP-mannose => GDP-4-dehydro-6-deoxy-D-mannose. GDP-mannose <=> GDP-4-dehydro-6-deoxy-D-mannose + H2O (R00888, EC 4.2.1.47). Catalysed by GDPmannose 4,6-dehydratase: gmd (BBN_5141).
(5) GDP-4-dehydro-6-deoxy-D-mannose => GDP-4-amino-4,6-dideoxy-alpha-D-mannose. GDP-4-amino-4,6-dideoxy-alpha-D-mannose + 2-Oxoglutarate <=> GDP-4-dehydro-6-deoxy-D-mannose + L-Glutamate (R10460, EC 2.6.1.102). Catalysed by perosamine synthetase: BBN_3821.

Reaction sequence 3:
(1) GDP-mannose => GDP-4-dehydro-6-deoxy-D-mannose. Reaction R00888 (gmd), as in step 4 of reaction sequence 2.
(2) GDP-4-dehydro-6-deoxy-D-mannose => GDP-6-deoxy-D-mannose. GDP-6-deoxy-D-mannose + NAD+ <=> GDP-4-dehydro-6-deoxy-D-mannose + NADH + H+ (R03397, EC 1.1.1.281). Catalysed by GDP-4-dehydro-6-deoxy-D-mannose reductase: BBN_640. Alternatively: GDP-6-deoxy-D-mannose + NADP+ <=> GDP-4-dehydro-6-deoxy-D-mannose + NADPH + H+ (R03399, EC 1.1.1.281). Catalysed by GDP-4-dehydro-6-deoxy-D-mannose reductase: BBN_640.

Reaction sequence 4:
(1) GDP-mannose => GDP-4-dehydro-6-deoxy-D-mannose. Reaction R00888 (gmd), as in step 4 of reaction sequence 2.
(2) GDP-4-dehydro-6-deoxy-D-mannose => GDP-6-deoxy-D-talose. GDP-6-deoxy-D-talose + NAD+ <=> GDP-4-dehydro-6-deoxy-D-mannose + NADH + H+ (R03396, EC 1.1.1.135). Catalysed by GDP-6-deoxy-D-talose 4-dehydrogenase: BBN_5143. Alternatively: GDP-6-deoxy-D-talose + NADP+ <=> GDP-4-dehydro-6-deoxy-D-mannose + NADPH + H+ (R03398, EC 1.1.1.135). Catalysed by GDP-6-deoxy-D-talose 4-dehydrogenase: BBN_5143.

Reaction sequence 5 (genes listed for only part of it):
(1) D-Glucose 1-phosphate <=> CDP-glucose. CTP + D-Glucose 1-phosphate <=> Diphosphate + CDP-glucose (R00956, EC 2.7.7.33). Catalysed by glucose-1-phosphate cytidylyltransferase: rfbF (BBN_3818).
(2) CDP-glucose => CDP-4-dehydro-6-deoxy-D-glucose. CDP-glucose <=> CDP-4-dehydro-6-deoxy-D-glucose + H2O (R02426, EC 4.2.1.45). Catalysed by CDP-glucose 4,6-dehydratase: rfbG (BBN_3819).
(3) CDP-4-dehydro-6-deoxy-D-glucose => CDP-4-dehydro-3,6-dideoxy-D-glucose. CDP-4-dehydro-3,6-dideoxy-D-glucose + NAD+ + H2O <=> CDP-4-dehydro-6-deoxy-D-glucose + NADH + H+ (R03391, EC 1.17.1.1). Catalysed by CDP-4-dehydro-6-deoxyglucose reductase, E3: BBN_2641, BBN_4162; CDP-4-dehydro-6-deoxyglucose reductase, E1: ddhC (BBN_3820). Alternatively: CDP-4-dehydro-3,6-dideoxy-D-glucose + NADP+ + H2O <=> CDP-4-dehydro-6-deoxy-D-glucose + NADPH + H+ (R03392, EC 1.17.1.1). Catalysed by CDP-4-dehydro-6-deoxyglucose reductase, E3: BBN_2641, BBN_4162; CDP-4-dehydro-6-deoxyglucose reductase, E1: ddhC.
(4) CDP-4-dehydro-3,6-dideoxy-D-glucose => CDP-3,6-dideoxy-D-glucose. Reaction R04265. No gene is listed for this step.
(5) CDP-3,6-dideoxy-D-glucose <=> CDP-3,6-dideoxy-D-mannose. Reaction R04266. No gene is listed for this step.

Further reactions:
- UDP-glucose => UDP-glucuronate. UDP-glucose + H2O + 2 NAD+ <=> UDP-glucuronate + 2 NADH + 2 H+ (R00286, EC 1.1.1.22). Catalysed by UDPglucose 6-dehydrogenase: BBN_920, BBN_5296.
- UDP-N-acetyl-alpha-D-glucosamine <=> UDP-N-acetyl-D-mannosamine (R00420, EC 5.1.3.14). Catalysed by UDP-N-acetylglucosamine 2-epimerase (non-hydrolysing): BBN_5489.
- D-Glucose 1-phosphate <=> UDP-glucose. UTP + D-Glucose 1-phosphate <=> Diphosphate + UDP-glucose (R00289, EC 2.7.7.9). Catalysed by UTP--glucose-1-phosphate uridylyltransferase: galU (BBN_669), galU (BBN_1978), galU (BBN_5134).
- N-Acetyl-alpha-D-glucosamine 1-phosphate => UDP-N-acetyl-alpha-D-glucosamine. UTP + N-Acetyl-alpha-D-glucosamine 1-phosphate <=> Diphosphate + UDP-N-acetyl-alpha-D-glucosamine (R00416, EC 2.7.7.23). Catalysed by bifunctional UDP-N-acetylglucosamine pyrophosphorylase / glucosamine-1-phosphate N-acetyltransferase: glmU (BBN_3235).

Other genes on the map:
- galE (BBN_771): UDP-glucose 4-epimerase GalE [K01784; EC 5.1.3.2]

Name of this pathway: O-Antigen nucleotide sugar biosynthesis - Burkholderia pseudomallei MSHR146
KEGG pathway bpsu00541
Class: Metabolism > Glycan biosynthesis and metabolism

Modules complete in this genome:
- CMP-KDO biosynthesis, ribulose-5P => CMP-KDO (M00063)
- ADP-LDmanHep biosynthesis, sedoheptulose-7P => ADP-LDmanHep (M00064)
- dTDP-L-Rha biosynthesis, Glc-1P => dTDP-L-Rha (M00793)
- GDP-DDmanHep biosynthesis, sedoheptulose-7P => GDP-DDmanHep (M01028)
- GDP-D-Rha4N biosynthesis, Fru-6P => GDP-D-Rha4N (M01006)
- GDP-D-Rha biosynthesis, GDP-Man => GDP-D-Rha (M01018)
- GDP-6-deoxy-Tal biosynthesis, GDP-Man => GDP-6-deoxy-Tal (M01019)
